IMPSYN-HIGH-HCO3 in an organism or community that the file does not name
Subsystem of L_lactis_3A (DriesClose/Validation-PaRMMoSaHN), a genome-scale metabolic model of an organism or community that the file does not name. It holds 6 reactions and 4 genes.

1. N6-(1,2-dicarboxyethyl)AMP AMP-lyase (fumarate-forming) (rxn00800_c0), EC 4.3.2.2
   Adenylosuccinate <-> AMP + Fumarate  (cytosol)
   Genes: EABAIN_08855
   KEGG R01083; MetaNetX MNXR95493

2. 1-(5'-Phosphoribosyl)-5-amino-4-(N-succinocarboxamide)-imidazole AMP-lyase (rxn03136_c0), EC 4.3.2.2
   SAICAR <-> H+ + Fumarate + AICAR  (cytosol)
   Genes: EABAIN_08855
   MetaNetX MNXR95494

3. 10-Formyltetrahydrofolate:5'-phosphoribosyl-5-amino-4-imidazolecarboxamide formyltransferase (rxn03137_c0), EC 2.1.2.3
   10-Formyltetrahydrofolate + AICAR <-> Tetrahydrofolate + FAICAR  (cytosol)
   Genes: EABAIN_07835
   KEGG R04560; MetaNetX MNXR95639

4. IMP 1,2-hydrolase (decyclizing) (rxn00832_c0), EC 3.5.4.10
   H2O + IMP <-> FAICAR  (cytosol)
   Genes: EABAIN_07835
   KEGG R01127; MetaNetX MNXR100783

5. NCAIR synthetase and NCAIR mutase (rxn05229_c0), EC 6.3.4.18
   ATP + H2CO3 + AIR -> Phosphate + H+ + ADP + 5'-Phosphoribosyl-4-carboxy-5-aminoimidazole  (cytosol)
   Genes: EABAIN_07805

6. 1-(5-Phosphoribosyl)-5-amino-4-carboxyimidazole:L-aspartate ligase (ADP-forming) (rxn03147_c0), EC 6.3.2.6
   ATP + L-Aspartate + 5'-Phosphoribosyl-4-carboxy-5-aminoimidazole -> Phosphate + H+ + ADP + SAICAR  (cytosol)
   Genes: EABAIN_07915
   MetaNetX MNXR103158

Genes: EABAIN_08855, EABAIN_07835, EABAIN_07915, EABAIN_07805